SRR9222363.asm1 (Gibbons-Lab/2021_microbiome_course_data): Heavy Metal Tolerance
Organism: an organism or community that the file does not name
4 reactions and 2 genes.
The model file names no subsystems; reactions are grouped by the subsystem or pathway that their identifiers have in BiGG, VMH, KEGG or MetaCyc, so a group may be only a fragment of its pathway.

- Cadmium [cytosol] + H+ [periplasm] → Cadmium [extracellular space] + H+ [cytosol]. Cadmium  Cd2  transport out via proton antiport  cytosolexternal, encoded by k141_144_137 and k141_144_139.
- Cadmium [periplasm] + H+ [periplasm] → Cadmium [extracellular space] + H+ [cytosol]. Cadmium  Cd2  transport out via proton antiport  periplasmexternal, encoded by k141_144_137 and k141_144_139.
- H+ [periplasm] + Zinc [cytosol] → H+ [cytosol] + Zinc [extracellular space]. Zinc  Zn2  transport out via proton antiport  cytosolexternal, encoded by k141_144_137 and k141_144_139.
- H+ [periplasm] + Zinc [periplasm] → H+ [cytosol] + Zinc [extracellular space]. Zinc  Zn2  transport out via proton antiport  periplasmexternal, encoded by k141_144_137 and k141_144_139.

Genes: k141_144_137, k141_144_139